41202.12 (emmamglass/ProbioticsAndWomensHealth): Tryptophan metabolism
Organism: Ewingella americana
13 reactions and 22 genes.
The model file names no subsystems; reactions are grouped by the subsystem or pathway that their identifiers have in BiGG, VMH, KEGG or MetaCyc, so a group may be only a fragment of its pathway.
The model names genes by KEGG entries, such as pek:FFJ24_003525. These are probably homologs, not this organism's own genes.

1. Acetyl-CoA:aralkylamine N-acetyltransferase (rxn02084_c), EC 2.3.1.87
   Serotonin + Acetyl-CoA → N-Acetylserotonin + CoA + H+  (cytosol)
   Genes: pek:FFJ24_003525 or eame:GXP68_21665 or daf:Desaf_0496

2. 2-Aminomuconate Aminohydrolase (rxn02743_c), EC 3.5.99.5
   o-Aminomuconate + H2O → 4-Oxalocrotonate + NH3  (cytosol)
   Genes: sufl:FIL70_14010 or tmp:F9Y86_12500 or lyt:DWG18_05825 or ctm:Cabther_A0369 or thes:FHQ07_01255

3. Hydorogen-peroxide:hydrogen-peroxide oxidoreductase (rxn11962_c), EC 1.11.1.21, 1.11.1.6
   2 3-Hydroxyanthranilate + 4 O2 → 2 O2- + Cinnavalininate + 2 H2O2 + 2 H+  (cytosol)
   Genes: eame:GXP68_12145 or eame:GXP68_13055 or eame:GXP68_06795 or eame:GXP68_19985

4. Tryptamine:Oxygen Oxidoreductase(Deaminating) (rxn31773_c), EC 1.4.3.22, 1.4.3.4, 1.4.3.6
   Tryptamine + H2O + O2 → Indoleacetaldehyde + NH3 + H2O2  (cytosol)
   Genes: aprs:BI364_15560

5. Indole-3-acetaldehyde:NAD+ oxidoreductase (rxn31901_c), EC 1.2.1.3
   H2O + NAD + Indoleacetaldehyde ⇌ Indoleacetate + NADH + 2 H+  (cytosol)
   Genes: eame:GXP68_16080 or sld:T261_0279 or eame:GXP68_01935

6. Indolepyruvate Decarboxylase (rxn18925_c), EC 4.1.1.43, 4.1.1.74
   Indolepyruvate + H+ ⇌ CO2 + Indoleacetaldehyde  (cytosol)
   Genes: eame:GXP68_06180

7. Serotonin Oxidase (rxn21114_c), EC 1.4.3.4
   H2O + O2 + Serotonin → 5-Hydroxyindoleacetaldehyde + NH3 + H2O2  (cytosol)
   Genes: aprs:BI364_15560

8. 5-Hydroxyindoleacetaldehyde:NAD+ oxidoreductase (rxn33432_c), EC 1.2.1.3
   H2O + NAD + 5-Hydroxyindoleacetaldehyde ⇌ 5-Hydroxyindoleacetate + NADH + 2 H+  (cytosol)
   Genes: eame:GXP68_16080 or sld:T261_0279 or eame:GXP68_01935

9. 3-Hydroxykynurenamine:Oxygen Oxidoreductase(Deaminating)(Flavin-Containing) (rxn03358_c), EC 1.4.3.4
   3-Hydroxykynurenamine + O2 → Quinoline-4,8-diol + NH3 + H2O2  (cytosol)
   Genes: aprs:BI364_15560

10. 5-Hydroxykynurenamine:Oxygen Oxidoreductase(Deaminating)(Flavin-Containing) (rxn03359_c), EC 1.4.3.4
   5-Hydroxykynurenamine + O2 → Quinoline-4,6-diol + NH3 + H2O2  (cytosol)
   Genes: aprs:BI364_15560

11. Indole Acetamide Hydrolase (rxn38702_c), EC 3.5.1.4
   Indole-3-acetamide + H2O → NH3 + Indoleacetate  (cytosol)
   Genes: vei:Veis_0353 or fri:FraEuI1c_4979 or lagg:B0E33_10030

12. 2-Oxoadipate Dehydrogenase Complex (rxn33618_c), EC 1.2.4.2, 1.8.1.4, 2.3.1.61
   NAD + CoA + 2-Oxoadipate ⇌ Glutaryl-CoA + NADH + CO2  (cytosol)
   Genes: eame:GXP68_14910

13. 2-Aminophenol:Oxygen Oxidoreductase (Dimerizing) (rxn00054_c), EC 1.10.3.4
   4 o-Aminophenol + 3 O2 → 2 Isophenoxazine + 6 H2O  (cytosol)
   Genes: scz:ABE83_01200